KEGGModel (opencobra/cobratoolbox): Peptidoglycan biosynthesis
Organism: an organism or community that the file does not name
15 reactions.
The model file names no subsystems; reactions are grouped by the subsystem or pathway that their identifiers have in BiGG, VMH, KEGG or MetaCyc, so a group may be only a fragment of its pathway.

1. UDP-N-acetylmuramoyl-L-alanyl-D-glutamate:L-lysine ligase
   ATP C10H12N5O13P3 + lys-L + UDP-N-acetylmuramoyl-L-alanyl-D-glutamate <=> Phosphate + ADP C10H12N5O10P2 + UDP-N-acetylmuramoyl-L-alanyl-gamma-D-glutamyl-L-lysine  (cytosol)

2. UDP-N-acetylmuramoyl-L-alanyl-D-glutamyl-L-lysine:alanyl-D-alanine
   ATP C10H12N5O13P3 + D-Alanyl-D-alanine + UDP-N-acetylmuramoyl-L-alanyl-gamma-D-glutamyl-L-lysine <=> Phosphate + ADP C10H12N5O10P2 + UDPMurAc(oyl-L-Ala-D-gamma-Glu-L-Lys-D-Ala-D-Ala)  (cytosol)

3. UDPMurAc(oyl-L-Ala-D-gamma-Glu-L-Lys-D-Ala-D-Ala):undecaprenyl-
   (2Z,6Z,10Z,14Z,18Z,22Z,26Z,30Z,34E,38E)-3,7,11,15,19,23,27,31,35,39,43-undecamethyltetratetraconta-2,6,10,14,18,22,26,30,34,38,42-undecaen-1-yl phosphate + UDPMurAc(oyl-L-Ala-D-gamma-Glu-L-Lys-D-Ala-D-Ala) <=> UMP C9H11N2O9P + MurAc(oyl-L-Ala-D-gamma-Glu-L-Lys-D-Ala-D-Ala)-diphospho- undecaprenol  (cytosol)

4. UDP-N-acetylglucosamine-N-acetylmuramyl-(pentapeptide)pyrophosphoryl-undecaprenol N-acetylglucosamine transferase
   UDP-N-acetyl-D-glucosamine + MurAc(oyl-L-Ala-D-gamma-Glu-L-Lys-D-Ala-D-Ala)-diphospho- undecaprenol <=> UDP C9H11N2O12P2 + Undecaprenyl-diphospho-N-acetylmuramoyl-(N-acetylglucosamine)-L-alanyl-gamma-D-glutamyl-L-lysyl-D-alanyl-D-alanine  (cytosol)

5. Undecaprenyl-diphospho-N-acetylmuramoyl-(N-acetylglucosamine)-
   ATP C10H12N5O13P3 + NH3 + Undecaprenyl-diphospho-N-acetylmuramoyl-(N-acetylglucosamine)-L-alanyl-gamma-D-glutamyl-L-lysyl-D-alanyl-D-alanine <=> Phosphate + ADP C10H12N5O10P2 + Undecaprenyl-diphospho-N-acetylmuramoyl-(N-acetylglucosamine)-L-alanyl-D-isoglutaminyl-L-lysyl-D-alanyl-D-alanine  (cytosol)

6. glycyl-tRNA:undecaprenyl-diphospho-N-acetylmuramoyl-(N-acetylglucosamine)-L-alanyl-D-isoglutaminyl-L-lysyl-D-alanyl-D-alanine N6-glycyltransferase
   Glycyl-tRNA(Gly) + Undecaprenyl-diphospho-N-acetylmuramoyl-(N-acetylglucosamine)-L-alanyl-D-isoglutaminyl-L-lysyl-D-alanyl-D-alanine <=> TRNA(Gly) + Und-PP-MurNAc-(GlcNAc)-L-Ala-D-isoglutaminyl-L-Lys-(Gly)-D-Ala-D-Ala  (cytosol)

7. glycyl-tRNA:undecaprenyl-diphospho-N-acetylmuramoyl-(N-acetylglucosamine)-L-alanyl-D-isoglutaminyl-L-lysyl-(glycyl)-D-alanyl-D-alanine glycyltransferase
   2 Glycyl-tRNA(Gly) + Und-PP-MurNAc-(GlcNAc)-L-Ala-D-isoglutaminyl-L-Lys-(Gly)-D-Ala-D-Ala <=> 2 TRNA(Gly) + Und-PP-MurNAc-(GlcNAc)-L-Ala-D-isoglutaminyl-L-Lys-(Gly)3-D-Ala-D-Ala  (cytosol)

8. glycyl-tRNA:undecaprenyl-diphospho-N-acetylmuramoyl-(N-acetylglucosamine)-L-alanyl-D-isoglutaminyl-L-lysyl-(glycyl)3-D-alanyl-D-alanine glycyltransferase
   2 Glycyl-tRNA(Gly) + Und-PP-MurNAc-(GlcNAc)-L-Ala-D-isoglutaminyl-L-Lys-(Gly)3-D-Ala-D-Ala <=> 2 TRNA(Gly) + Undecaprenyl-diphospho-N-acetylmuramoyl-(N-acetylglucosamine)-L- alanyl-D-isoglutaminyl-L-lysyl-(glycyl)5-D-alanyl-D-alanine  (cytosol)

9. L-alanyl-tRNA:undecaprenyl-diphospho-N-acetylmuramoyl-(N-acetylglucosamine)-L-alanyl-gamma-D-glutamyl-L-lysyl-D-alanyl-D-alanine N6-alanyltransferase
   L-Alanyl-tRNA(Ala) + Undecaprenyl-diphospho-N-acetylmuramoyl-(N-acetylglucosamine)-L-alanyl-gamma-D-glutamyl-L-lysyl-D-alanyl-D-alanine <=> TRNA(Ala) + Undecaprenyl-diphospho-N-acetylmuramoyl-(N-acetylglucosamine)-L-alanyl-gamma-D-glutamyl-L-lysyl-(L-alanyl)-D-alanyl-D-alanine  (cytosol)

10. L-alanyl-tRNA:undecaprenyl-diphospho-N-acetylmuramoyl-(N-acetylglucosamine)-L-alanyl-gamma-D-glutamyl-L-lysyl-(L-alanyl)-D-alanyl-D-alanine alanyltransferase
   L-Alanyl-tRNA(Ala) + Undecaprenyl-diphospho-N-acetylmuramoyl-(N-acetylglucosamine)-L-alanyl-gamma-D-glutamyl-L-lysyl-(L-alanyl)-D-alanyl-D-alanine <=> TRNA(Ala) + Undecaprenyl-diphospho-N-acetylmuramoyl-(N-acetylglucosamine)-L-alanyl-gamma-D-glutamyl-L-lysyl-(L-alanyl-L-alanyl)-D-alanyl-D-alanine  (cytosol)

11. UDP-N-acetylglucosamine-N-acetylmuramyl-(pentapeptide)pyrophosphoryl-undecaprenol N-acetylglucosamine transferase
   UDP-N-acetyl-D-glucosamine + Undecaprenyl-diphospho-N-acetylmuramoyl-L-alanyl-D-glutamyl-meso-2,6-diaminopimeloyl-D-alanyl-D-alanine <=> UDP C9H11N2O12P2 + Undecaprenyl-diphospho-N-acetylmuramoyl-(N-acetylglucosamine)-L-ala-D-glu-meso-2,6-diaminopimeloyl-D-ala-D-ala  (cytosol)

12. Bactoprenyldiphospho-N-acetylmuramoyl-(N-acetyl-D-glucosaminyl)-
   Undecaprenyl-diphospho-N-acetylmuramoyl-(N-acetylglucosamine)-L-ala-D-glu-meso-2,6-diaminopimeloyl-D-ala-D-ala <=> Undecaprenyl diphosphate  (cytosol)

13. Undecaprenyl-diphosphate phosphohydrolase
   H2O + Undecaprenyl diphosphate <=> Phosphate + (2Z,6Z,10Z,14Z,18Z,22Z,26Z,30Z,34E,38E)-3,7,11,15,19,23,27,31,35,39,43-undecamethyltetratetraconta-2,6,10,14,18,22,26,30,34,38,42-undecaen-1-yl phosphate  (cytosol)

14. ATP:undecaprenol phosphotransferase
   ATP C10H12N5O13P3 + (2Z,6Z,10Z,14Z,18Z,22Z,26Z,30Z,34E,38E)-3,7,11,15,19,23,27,31,35,39,43-undecamethyltetratetraconta-2,6,10,14,18,22,26,30,34,38,42-undecaen-1-ol <=> ADP C10H12N5O10P2 + (2Z,6Z,10Z,14Z,18Z,22Z,26Z,30Z,34E,38E)-3,7,11,15,19,23,27,31,35,39,43-undecamethyltetratetraconta-2,6,10,14,18,22,26,30,34,38,42-undecaen-1-yl phosphate  (cytosol)

15. UDPMurAc(oyl-L-Ala-D-gamma-Glu-L-Lys-D-Ala-D-Ala):undecaprenyl-
   (2Z,6Z,10Z,14Z,18Z,22Z,26Z,30Z,34E,38E)-3,7,11,15,19,23,27,31,35,39,43-undecamethyltetratetraconta-2,6,10,14,18,22,26,30,34,38,42-undecaen-1-yl phosphate + UDP-N-acetylmuramoyl-L-alanyl-D-glutamyl-meso-2,6-diaminopimeloyl-D-alanyl-D-alanine <=> UMP C9H11N2O9P + Undecaprenyl-diphospho-N-acetylmuramoyl-L-alanyl-D-glutamyl-meso-2,6-diaminopimeloyl-D-alanyl-D-alanine  (cytosol)